One subsystem of Ec_iAF1260 (cdanielmachado/framed), a genome-scale metabolic model of an organism or community that the file does not name: 4 reactions and 4 genes.

1. glyoxalate carboligase, EC 4.1.1.47
   2 Glyoxylate + H → 2 Hydroxy 3 oxopropanoate + CO2  (cytosol)
   Genes: gcl

2. glycerate kinase, EC 2.7.1.31
   ATP + R Glycerate → 3 Phospho D glycerate + ADP + H  (cytosol)
   Genes: glxK

3. Glycolate dehydrogenase NAD, EC 1.1.1.26, 1.1.1.29, 1.1.1.79
   Glyoxylate + H + Nicotinamide adenine dinucleotide reduced → Glycolate + NAD+  (cytosol)
   Genes: ghrB or ghrA

4. Glycolate dehydrogenase NADP, EC 1.1.1.26
   Glyoxylate + H + Nicotinamide adenine dinucleotide phosphate reduced → Glycolate + NADP+  (cytosol)
   Genes: ghrB or ghrA

Subsystem: Glyoxylate Metabolism